Cardiolipin Biosynthesis CL(13:0/14:0/a-17:0/23:0) (SMP0666389)

Organism: Rattus norvegicus
Category: Metabolite Pathway / Metabolic
Propagated by homology from SMP0225701

Description
Cardiolipin (CL) is an important component of the inner mitochondrial membrane where it constitutes about 20% of the total lipid composition. It is essential for the optimal function of numerous enzymes that are involved in mitochondrial energy metabolism (Wikipedia). Cardiolipin biosynthesis occurs mainly in the mitochondria, but there also exists an alternative synthesis route for CDP-diacylglycerol that takes place in the endoplasmic reticulum. This second route may supplement this pathway. All membrane-localized enzymes are coloured dark green in the image. First, dihydroxyacetone phosphate (or glycerone phosphate) from glycolysis is used by the cytosolic enzyme glycerol-3-phosphate dehydrogenase [NAD(+)] to synthesize sn-glycerol 3-phosphate. Second, the mitochondrial outer membrane enzyme glycerol-3-phosphate acyltransferase esterifies an acyl-group to the sn-1 position of sn-glycerol 3-phosphate to form 1-acyl-sn-glycerol 3-phosphate (lysophosphatidic acid or LPA). Third, the enzyme 1-acyl-sn-glycerol-3-phosphate acyltransferase converts LPA into phosphatidic acid (PA or 1,2-diacyl-sn-glycerol 3-phosphate) by esterifying an acyl-group to the sn-2 position of the glycerol backbone. PA is then transferred to the inner mitochondrial membrane to continue cardiolipin synthesis. Fourth, magnesium-dependent phosphatidate cytidylyltransferase catalyzes the conversion of PA into CDP-diacylglycerol. Fifth, CDP-diacylglycerol--glycerol-3-phosphate 3-phosphatidyltransferase synthesizes phosphatidylglycerophosphate (PGP). Sixth, phosphatidylglycerophosphatase and protein-tyrosine phosphatase dephosphorylates PGP to form phosphatidylglycerol (PG). Last, cardiolipin synthase catalyzes the synthesis of cardiolipin by transferring a phosphatidyl group from a second CDP-diacylglycerol to PG. It requires a divalent metal cation cofactor.

References
PMID 15057822, PMID 22673903, PMID 15489334, PMID 15632090